Pathway: Biosynthesis of amino acids - Streptococcus ferus
KEGG pathway sfer01230
Organism: Streptococcus ferus (Prokaryotes > Bacteria > Bacilli > Streptococcus)
Derived from the reference map by orthology, which does not show that the pathway is active here.
Class: Pathway map

Valine/isoleucine biosynthesis, pyruvate => valine / 2-oxobutanoate => isoleucine (module M00019, complete in this genome)
1. Pyruvate => (S)-2-Acetolactate. (S)-2-Acetolactate + CO2 <=> 2 Pyruvate (R00226, EC 2.2.1.6). Catalysed by acetolactate synthase I/II/III large subunit: ilvB (NCTC12278_00258), aldS (NCTC12278_00724); acetolactate synthase I/III small subunit: ilvH (NCTC12278_00259).
2. (S)-2-Acetolactate <=> 3-Hydroxy-3-methyl-2-oxobutanoic acid (R05071, EC 1.1.1.86). Catalysed by ketol-acid reductoisomerase: ilvC (NCTC12278_00260).
3. 3-Hydroxy-3-methyl-2-oxobutanoic acid => (R)-2,3-Dihydroxy-3-methylbutanoate. (R)-2,3-Dihydroxy-3-methylbutanoate + NADP+ <=> 3-Hydroxy-3-methyl-2-oxobutanoic acid + NADPH + H+ (R04440, EC 1.1.1.86). Catalysed by ketol-acid reductoisomerase: ilvC.
- Alternative to steps 2-3: (S)-2-Acetolactate => (R)-2,3-Dihydroxy-3-methylbutanoate. (R)-2,3-Dihydroxy-3-methylbutanoate + NADP+ <=> (S)-2-Acetolactate + NADPH + H+ (R04439, EC 1.1.1.86). Catalysed by ketol-acid reductoisomerase: ilvC.
4. (R)-2,3-Dihydroxy-3-methylbutanoate => 3-Methyl-2-oxobutanoic acid. (R)-2,3-Dihydroxy-3-methylbutanoate <=> 3-Methyl-2-oxobutanoic acid + H2O (R04441, EC 4.2.1.9). Catalysed by dihydroxy-acid dehydratase: ilvD (NCTC12278_00253).
5. 3-Methyl-2-oxobutanoic acid <=> L-Valine. L-Valine + 2-Oxoglutarate <=> 3-Methyl-2-oxobutanoic acid + L-Glutamate (R01214, EC 2.6.1.42). Catalysed by branched-chain amino acid aminotransferase: bcaT (NCTC12278_00831).
6. New starting compound: 2-Oxobutanoate => (S)-2-Aceto-2-hydroxybutanoate. Pyruvate + 2-Oxobutanoate <=> (S)-2-Aceto-2-hydroxybutanoate + CO2 (R08648, EC 2.2.1.6). Catalysed by acetolactate synthase I/II/III large subunit: ilvB, aldS; acetolactate synthase I/III small subunit: ilvH.
7. (S)-2-Aceto-2-hydroxybutanoate <=> (R)-3-Hydroxy-3-methyl-2-oxopentanoate (R05069, EC 1.1.1.86). Catalysed by ketol-acid reductoisomerase: ilvC.
8. (R)-3-Hydroxy-3-methyl-2-oxopentanoate => (R)-2,3-Dihydroxy-3-methylpentanoate. (R)-2,3-Dihydroxy-3-methylpentanoate + NADP+ <=> (R)-3-Hydroxy-3-methyl-2-oxopentanoate + NADPH + H+ (R05068, EC 1.1.1.86). Catalysed by ketol-acid reductoisomerase: ilvC.
9. (R)-2,3-Dihydroxy-3-methylpentanoate => (S)-3-Methyl-2-oxopentanoic acid. (R)-2,3-Dihydroxy-3-methylpentanoate <=> (S)-3-Methyl-2-oxopentanoic acid + H2O (R05070, EC 4.2.1.9). Catalysed by dihydroxy-acid dehydratase: ilvD.
10. (S)-3-Methyl-2-oxopentanoic acid <=> L-Isoleucine. L-Isoleucine + 2-Oxoglutarate <=> (S)-3-Methyl-2-oxopentanoic acid + L-Glutamate (R02199, EC 2.6.1.42). Catalysed by branched-chain amino acid aminotransferase: bcaT.

Methionine biosynthesis, aspartate => homoserine => methionine (module M00017, complete in this genome)
1. L-Aspartate => 4-Phospho-L-aspartate. ATP + L-Aspartate <=> ADP + 4-Phospho-L-aspartate (R00480, EC 2.7.2.4). Catalysed by aspartate kinase: thrA (NCTC12278_01550).
2. 4-Phospho-L-aspartate => L-Aspartate 4-semialdehyde. L-Aspartate 4-semialdehyde + Orthophosphate + NADP+ <=> 4-Phospho-L-aspartate + NADPH + H+ (R02291, EC 1.2.1.11). Catalysed by aspartate-semialdehyde dehydrogenase: asd (NCTC12278_00944).
3. L-Aspartate 4-semialdehyde => L-Homoserine. L-Homoserine + NAD+ <=> L-Aspartate 4-semialdehyde + NADH + H+ (R01773, EC 1.1.1.3). Catalysed by homoserine dehydrogenase: hom (NCTC12278_01007). Alternatively: L-Homoserine + NADP+ <=> L-Aspartate 4-semialdehyde + NADPH + H+ (R01775, EC 1.1.1.3). Catalysed by homoserine dehydrogenase: hom.
4. L-Homoserine => O-Succinyl-L-homoserine. Succinyl-CoA + L-Homoserine <=> CoA + O-Succinyl-L-homoserine (R01777, EC 2.3.1.46). Catalysed by homoserine O-succinyltransferase/O-acetyltransferase: metA (NCTC12278_00710).
5. O-Succinyl-L-homoserine => L-Cystathionine. O-Succinyl-L-homoserine + L-Cysteine <=> L-Cystathionine + Succinate (R03260, EC 2.5.1.48). Catalysed by cystathionine gamma-synthase: metB (NCTC12278_01479).
6. From the product of step 3: L-Homoserine => O-Phospho-L-homoserine. ATP + L-Homoserine <=> ADP + O-Phospho-L-homoserine (R01771, EC 2.7.1.39). Catalysed by homoserine kinase: thrB (NCTC12278_01006).
7. O-Phospho-L-homoserine => L-Cystathionine. Reaction R13363. No gene is listed for this step.
8. L-Cystathionine => L-Homocysteine. L-Cystathionine + H2O <=> L-Homocysteine + Ammonia + Pyruvate (R01286, EC 4.4.1.13). Catalysed by cysteine-S-conjugate beta-lyase: patB (NCTC12278_01478).
9. L-Homocysteine => L-Methionine. 5-Methyltetrahydrofolate + L-Homocysteine <=> Tetrahydrofolate + L-Methionine (R00946, EC 2.1.1.13). Catalysed by methionine synthase / methylenetetrahydrofolate reductase (NADH): yitJ (NCTC12278_01082). Alternatively: 5-Methyltetrahydropteroyltri-L-glutamate + L-Homocysteine <=> Tetrahydropteroyltri-L-glutamate + L-Methionine (R04405, EC 2.1.1.14). Catalysed by 5-methyltetrahydropteroyltriglutamate--homocysteine methyltransferase: metE_2 (NCTC12278_01083).

Histidine biosynthesis, PRPP => histidine (module M00026, complete in this genome)
1. 5-Phospho-alpha-D-ribose 1-diphosphate => 1-(5-Phospho-D-ribosyl)-ATP. 1-(5-Phospho-D-ribosyl)-ATP + Diphosphate <=> ATP + 5-Phospho-alpha-D-ribose 1-diphosphate (R01071, EC 2.4.2.17). Catalysed by ATP phosphoribosyltransferase: hisG (NCTC12278_01243); ATP phosphoribosyltransferase regulatory subunit: hisZ (NCTC12278_01244).
2. 1-(5-Phospho-D-ribosyl)-ATP => Phosphoribosyl-AMP. 1-(5-Phospho-D-ribosyl)-ATP + H2O <=> Phosphoribosyl-AMP + Diphosphate (R04035, EC 3.6.1.31). Catalysed by phosphoribosyl-ATP pyrophosphohydrolase: hisE (NCTC12278_01235).
3. Phosphoribosyl-AMP => 5-(5-Phospho-D-ribosylaminoformimino)-1-(5-phosphoribosyl)-imidazole-4-carboxamide. Phosphoribosyl-AMP + H2O <=> 5-(5-Phospho-D-ribosylaminoformimino)-1-(5-phosphoribosyl)-imidazole-4-carboxamide (R04037, EC 3.5.4.19). Catalysed by phosphoribosyl-AMP cyclohydrolase: hisIE (NCTC12278_01236).
4. 5-(5-Phospho-D-ribosylaminoformimino)-1-(5-phosphoribosyl)-imidazole-4-carboxamide <=> N-(5'-Phospho-D-1'-ribulosylformimino)-5-amino-1-(5''-phospho-D-ribosyl)-4-imidazolecarboxamide (R04640, EC 5.3.1.16). Catalysed by phosphoribosylformimino-5-aminoimidazole carboxamide ribotide isomerase: hisA (NCTC12278_01238).
5. N-(5'-Phospho-D-1'-ribulosylformimino)-5-amino-1-(5''-phospho-D-ribosyl)-4-imidazolecarboxamide => D-erythro-1-(Imidazol-4-yl)glycerol 3-phosphate. N-(5'-Phospho-D-1'-ribulosylformimino)-5-amino-1-(5''-phospho-D-ribosyl)-4-imidazolecarboxamide + L-Glutamine <=> D-erythro-1-(Imidazol-4-yl)glycerol 3-phosphate + 1-(5'-Phosphoribosyl)-5-amino-4-imidazolecarboxamide + L-Glutamate (R04558, EC 4.3.2.10). Catalysed by imidazole glycerol-phosphate synthase subunit HisF: hisF (NCTC12278_01237); imidazole glycerol-phosphate synthase subunit HisH: hisH (NCTC12278_01239).
6. D-erythro-1-(Imidazol-4-yl)glycerol 3-phosphate => 3-(Imidazol-4-yl)-2-oxopropyl phosphate. D-erythro-1-(Imidazol-4-yl)glycerol 3-phosphate <=> 3-(Imidazol-4-yl)-2-oxopropyl phosphate + H2O (R03457, EC 4.2.1.19). Catalysed by imidazoleglycerol-phosphate dehydratase: hisB (NCTC12278_01240).
7. 3-(Imidazol-4-yl)-2-oxopropyl phosphate => L-Histidinol phosphate. L-Histidinol phosphate + 2-Oxoglutarate <=> 3-(Imidazol-4-yl)-2-oxopropyl phosphate + L-Glutamate (R03243, EC 2.6.1.9). Catalysed by histidinol-phosphate aminotransferase: hisC (NCTC12278_01245).
8. L-Histidinol phosphate => L-Histidinol. L-Histidinol phosphate + H2O <=> L-Histidinol + Orthophosphate (R03013, EC 3.1.3.15). Catalysed by histidinol-phosphatase (PHP family): NCTC12278_00683.
9. L-Histidinol => L-Histidinal. L-Histidinol + NAD+ <=> L-Histidinal + NADH + H+ (R03012, EC 1.1.1.23). Catalysed by histidinol dehydrogenase: hisD (NCTC12278_01242).
10. L-Histidinal => L-Histidine. L-Histidinal + H2O + NAD+ <=> L-Histidine + NADH + H+ (R01163, EC 1.1.1.23). Catalysed by histidinol dehydrogenase: hisD.

Tryptophan biosynthesis, chorismate => tryptophan (module M00023, complete in this genome)
1. Chorismate => Anthranilate. Chorismate + Ammonia <=> Anthranilate + Pyruvate + H2O (R00985, EC 4.1.3.27). Catalysed by anthranilate synthase component I: trpE (NCTC12278_00492); anthranilate synthase component II: trpG (NCTC12278_00493). Alternatively: Chorismate + L-Glutamine <=> Anthranilate + Pyruvate + L-Glutamate (R00986, EC 4.1.3.27). Catalysed by anthranilate synthase component I: trpE; anthranilate synthase component II: trpG.
2. Anthranilate => N-(5-Phospho-D-ribosyl)anthranilate. N-(5-Phospho-D-ribosyl)anthranilate + Diphosphate <=> Anthranilate + 5-Phospho-alpha-D-ribose 1-diphosphate (R01073, EC 2.4.2.18). Catalysed by anthranilate phosphoribosyltransferase: trpD (NCTC12278_00494).
3. N-(5-Phospho-D-ribosyl)anthranilate <=> 1-(2-Carboxyphenylamino)-1-deoxy-D-ribulose 5-phosphate (R03509, EC 5.3.1.24). Catalysed by phosphoribosylanthranilate isomerase: trpF (NCTC12278_00496).
4. 1-(2-Carboxyphenylamino)-1-deoxy-D-ribulose 5-phosphate => Indoleglycerol phosphate. 1-(2-Carboxyphenylamino)-1-deoxy-D-ribulose 5-phosphate <=> Indoleglycerol phosphate + CO2 + H2O (R03508, EC 4.1.1.48). Catalysed by indole-3-glycerol phosphate synthase: trpC (NCTC12278_00495).
5. Indoleglycerol phosphate => L-Tryptophan. L-Serine + Indoleglycerol phosphate <=> L-Tryptophan + D-Glyceraldehyde 3-phosphate + H2O (R02722, EC 4.2.1.20). Catalysed by tryptophan synthase alpha chain: trpA (NCTC12278_00498); tryptophan synthase beta chain: trpB (NCTC12278_00497).

Glycolysis, core module involving three-carbon compounds (module M00002, complete in this genome)
1. Glycerone phosphate <=> D-Glyceraldehyde 3-phosphate. D-Glyceraldehyde 3-phosphate <=> Glycerone phosphate (R01015, EC 5.3.1.1). Catalysed by triosephosphate isomerase (TIM): tpiA (NCTC12278_01324).
2. D-Glyceraldehyde 3-phosphate <=> 3-Phospho-D-glyceroyl phosphate. D-Glyceraldehyde 3-phosphate + Orthophosphate + NAD+ <=> 3-Phospho-D-glyceroyl phosphate + NADH + H+ (R01061, EC 1.2.1.12). Catalysed by glyceraldehyde 3-phosphate dehydrogenase (phosphorylating): gapA (NCTC12278_01681).
3. 3-Phospho-D-glyceroyl phosphate <=> 3-Phospho-D-glycerate. ATP + 3-Phospho-D-glycerate <=> ADP + 3-Phospho-D-glyceroyl phosphate (R01512, EC 2.7.2.3). Catalysed by phosphoglycerate kinase: pgk (NCTC12278_01680).
4. 3-Phospho-D-glycerate <=> 2-Phospho-D-glycerate. 2-Phospho-D-glycerate <=> 3-Phospho-D-glycerate (R01518, EC 5.4.2.11). Catalysed by 2,3-bisphosphoglycerate-dependent phosphoglycerate mutase: gpmA_2 (NCTC12278_00552), NCTC12278_01896.
5. 2-Phospho-D-glycerate <=> Phosphoenolpyruvate. 2-Phospho-D-glycerate <=> Phosphoenolpyruvate + H2O (R00658, EC 4.2.1.11). Catalysed by enolase 1/2/3: eno (NCTC12278_01230).
6. Phosphoenolpyruvate => Pyruvate. ATP + Pyruvate <=> ADP + Phosphoenolpyruvate (R00200, EC 2.7.1.40). Catalysed by pyruvate kinase: pyk (NCTC12278_00845).

Ornithine biosynthesis, glutamate => ornithine (module M00028, complete in this genome)
1. L-Glutamate => N-Acetyl-L-glutamate. Acetyl-CoA + L-Glutamate <=> CoA + N-Acetyl-L-glutamate (R00259, EC 2.3.1.1). Catalysed by glutamate N-acetyltransferase / amino-acid N-acetyltransferase: argJ (NCTC12278_01299).
2. N-Acetyl-L-glutamate => N-Acetyl-L-glutamate 5-phosphate. ATP + N-Acetyl-L-glutamate <=> ADP + N-Acetyl-L-glutamate 5-phosphate (R02649, EC 2.7.2.8). Catalysed by acetylglutamate kinase: argB (NCTC12278_01298).
3. N-Acetyl-L-glutamate 5-phosphate => N-Acetyl-L-glutamate 5-semialdehyde. N-Acetyl-L-glutamate 5-semialdehyde + Orthophosphate + NADP+ <=> N-Acetyl-L-glutamate 5-phosphate + NADPH + H+ (R03443, EC 1.2.1.38). Catalysed by N-acetyl-gamma-glutamyl-phosphate reductase: argC (NCTC12278_01300).
4. N-Acetyl-L-glutamate 5-semialdehyde => N-Acetylornithine. N-Acetylornithine + 2-Oxoglutarate <=> N-Acetyl-L-glutamate 5-semialdehyde + L-Glutamate (R02283, EC 2.6.1.11). Catalysed by acetylornithine/N-succinyldiaminopimelate aminotransferase: argD_1 (NCTC12278_01297).
5. N-Acetylornithine => L-Ornithine. N-Acetylornithine + L-Glutamate <=> L-Ornithine + N-Acetyl-L-glutamate (R02282, EC 2.3.1.35). Catalysed by glutamate N-acetyltransferase / amino-acid N-acetyltransferase: argJ.

Serine biosynthesis, glycerate-3P => serine (module M00020, complete in this genome)
1. 3-Phospho-D-glycerate <=> 3-Phosphonooxypyruvate. 3-Phospho-D-glycerate + NAD+ <=> 3-Phosphonooxypyruvate + NADH + H+ (R01513, EC 1.1.1.95). Catalysed by D-3-phosphoglycerate dehydrogenase / 2-oxoglutarate reductase: serA (NCTC12278_01455).
2. 3-Phosphonooxypyruvate <=> O-Phospho-L-serine. O-Phospho-L-serine + 2-Oxoglutarate <=> 3-Phosphonooxypyruvate + L-Glutamate (R04173, EC 2.6.1.52). Catalysed by phosphoserine aminotransferase: serC (NCTC12278_01458).
3. O-Phospho-L-serine => L-Serine. O-Phospho-L-serine + H2O <=> L-Serine + Orthophosphate (R00582, EC 3.1.3.3). Catalysed by phosphoserine phosphatase: serB (NCTC12278_01241).

Citrate cycle, first carbon oxidation, oxaloacetate => 2-oxoglutarate (module M00010, complete in this genome)
1. Oxaloacetate + Acetyl-CoA => Citrate. Citrate + CoA <=> Acetyl-CoA + H2O + Oxaloacetate (R00351, EC 2.3.3.1, 2.3.3.5). Catalysed by citrate synthase: citZ (NCTC12278_00592).
2. Citrate => Isocitrate. Citrate <=> cis-Aconitate + H2O (R01325, EC 4.2.1.3). Catalysed by aconitate hydratase: acnA (NCTC12278_00591). Then: Isocitrate <=> cis-Aconitate + H2O (R01900, EC 4.2.1.3). Catalysed by aconitate hydratase: acnA. Alternatively: Citrate <=> Isocitrate (R01324, EC 4.2.1.3). Catalysed by aconitate hydratase: acnA.
3. Isocitrate => 2-Oxoglutarate. Isocitrate + NADP+ <=> Oxalosuccinate + NADPH + H+ (R01899, EC 1.1.1.42). Catalysed by isocitrate dehydrogenase: icd (NCTC12278_00593). Then: Oxalosuccinate <=> 2-Oxoglutarate + CO2 (R00268, EC 1.1.1.42). Catalysed by isocitrate dehydrogenase: icd. Alternatively: Isocitrate + NADP+ <=> 2-Oxoglutarate + CO2 + NADPH + H+ (R00267, EC 1.1.1.42). Catalysed by isocitrate dehydrogenase: icd.

Proline biosynthesis, glutamate => proline (module M00015, complete in this genome)
1. L-Glutamate => L-Glutamyl 5-phosphate. ATP + L-Glutamate <=> ADP + L-Glutamyl 5-phosphate (R00239, EC 2.7.2.11). Catalysed by glutamate 5-kinase: proB (NCTC12278_00414).
2. L-Glutamyl 5-phosphate => L-Glutamate 5-semialdehyde. L-Glutamate 5-semialdehyde + Orthophosphate + NADP+ <=> L-Glutamyl 5-phosphate + NADPH + H+ (R03313, EC 1.2.1.41). Catalysed by glutamate-5-semialdehyde dehydrogenase: proA (NCTC12278_00415).
3. L-Glutamate 5-semialdehyde => (S)-1-Pyrroline-5-carboxylate. L-Glutamate 5-semialdehyde <=> (S)-1-Pyrroline-5-carboxylate + H2O (R03314). Non-enzymatic.
4. (S)-1-Pyrroline-5-carboxylate => L-Proline. L-Proline + NADP+ <=> (S)-1-Pyrroline-5-carboxylate + NADPH + H+ (R01251, EC 1.5.1.2). Catalysed by pyrroline-5-carboxylate reductase: proC (NCTC12278_00318).

Arginine biosynthesis, ornithine => arginine (module M00844, complete in this genome)
1. Carbamoyl phosphate + L-Ornithine => L-Citrulline. Carbamoyl phosphate + L-Ornithine <=> Orthophosphate + L-Citrulline (R01398, EC 2.1.3.3). Catalysed by ornithine carbamoyltransferase: argF (NCTC12278_00520).
2. L-Citrulline + L-Aspartate => N-(L-Arginino)succinate. ATP + L-Citrulline + L-Aspartate <=> AMP + Diphosphate + N-(L-Arginino)succinate (R01954, EC 6.3.4.5). Catalysed by argininosuccinate synthase: argG (NCTC12278_01709).
3. N-(L-Arginino)succinate => L-Arginine + Fumarate. N-(L-Arginino)succinate <=> Fumarate + L-Arginine (R01086, EC 4.3.2.1). Catalysed by argininosuccinate lyase: argH (NCTC12278_01708).

Cysteine biosynthesis, serine => cysteine (module M00021, complete in this genome)
1. L-Serine => O-Acetyl-L-serine. L-Serine + Acetyl-CoA <=> O-Acetyl-L-serine + CoA (R00586, EC 2.3.1.30). Catalysed by serine O-acetyltransferase: cysE (NCTC12278_00192).
2. O-Acetyl-L-serine + Hydrogen sulfide => L-Cysteine. O-Acetyl-L-serine + Hydrogen sulfide <=> L-Cysteine + Acetate (R00897, EC 2.5.1.47). Catalysed by cysteine synthase: cysK (NCTC12278_00449).

Lysine biosynthesis, succinyl-DAP pathway, aspartate => lysine (module M00016, partly present)
1. L-Aspartate => 4-Phospho-L-aspartate. Reaction R00480 (thrA), as in step 1 of module M00017.
2. 4-Phospho-L-aspartate => L-Aspartate 4-semialdehyde. Reaction R02291 (asd), as in step 2 of module M00017.
3. L-Aspartate 4-semialdehyde => (2S,4S)-4-Hydroxy-2,3,4,5-tetrahydrodipicolinate. L-Aspartate 4-semialdehyde + Pyruvate <=> (2S,4S)-4-Hydroxy-2,3,4,5-tetrahydrodipicolinate + H2O (R10147, EC 4.3.3.7). Catalysed by 4-hydroxy-tetrahydrodipicolinate synthase: dapA (NCTC12278_00943).
4. (2S,4S)-4-Hydroxy-2,3,4,5-tetrahydrodipicolinate => 2,3,4,5-Tetrahydrodipicolinate. 2,3,4,5-Tetrahydrodipicolinate + NAD+ + H2O <=> (2S,4S)-4-Hydroxy-2,3,4,5-tetrahydrodipicolinate + NADH + H+ (R04198, EC 1.17.1.8). Catalysed by 4-hydroxy-tetrahydrodipicolinate reductase: dapB (NCTC12278_01077). Alternatively: 2,3,4,5-Tetrahydrodipicolinate + NADP+ + H2O <=> (2S,4S)-4-Hydroxy-2,3,4,5-tetrahydrodipicolinate + NADPH + H+ (R04199, EC 1.17.1.8). Catalysed by 4-hydroxy-tetrahydrodipicolinate reductase: dapB.
5. 2,3,4,5-Tetrahydrodipicolinate => N-Succinyl-2-L-amino-6-oxoheptanedioate. Succinyl-CoA + 2,3,4,5-Tetrahydrodipicolinate + H2O <=> CoA + N-Succinyl-2-L-amino-6-oxoheptanedioate (R04365, EC 2.3.1.117). Catalysed by 2,3,4,5-tetrahydropyridine-2,6-dicarboxylate N-succinyltransferase: dapD (NCTC12278_01742).
6. N-Succinyl-2-L-amino-6-oxoheptanedioate => N-Succinyl-LL-2,6-diaminoheptanedioate. N-Succinyl-LL-2,6-diaminoheptanedioate + 2-Oxoglutarate <=> N-Succinyl-2-L-amino-6-oxoheptanedioate + L-Glutamate (R04475, EC 2.6.1.17). Catalysed by acetylornithine/N-succinyldiaminopimelate aminotransferase: argD_1.
7. N-Succinyl-LL-2,6-diaminoheptanedioate => LL-2,6-Diaminoheptanedioate. N-Succinyl-LL-2,6-diaminoheptanedioate + H2O <=> Succinate + LL-2,6-Diaminoheptanedioate (R02734, EC 3.5.1.18). Catalysed by succinyl-diaminopimelate desuccinylase: dapE_1 (NCTC12278_00353), dapE_2 (NCTC12278_01699).
8. LL-2,6-Diaminoheptanedioate => meso-2,6-Diaminoheptanedioate. Reaction R02735. No gene is listed for this step.
9. meso-2,6-Diaminoheptanedioate => L-Lysine. meso-2,6-Diaminoheptanedioate <=> L-Lysine + CO2 (R00451, EC 4.1.1.20). Catalysed by diaminopimelate decarboxylase: lysA (NCTC12278_01524).

Lysine biosynthesis, acetyl-DAP pathway, aspartate => lysine (module M00525, partly present)
1. L-Aspartate => 4-Phospho-L-aspartate. Reaction R00480 (thrA), as in step 1 of module M00017.
2. 4-Phospho-L-aspartate => L-Aspartate 4-semialdehyde. Reaction R02291 (asd), as in step 2 of module M00017.
3. L-Aspartate 4-semialdehyde => (2S,4S)-4-Hydroxy-2,3,4,5-tetrahydrodipicolinate. Reaction R10147 (dapA), as in step 3 of module M00016.
4. (2S,4S)-4-Hydroxy-2,3,4,5-tetrahydrodipicolinate => 2,3,4,5-Tetrahydrodipicolinate. Reaction R04198 (dapB), as in step 4 of module M00016. Alternatively: Reaction R04199 (dapB), as in step 4 of module M00016.
5. 2,3,4,5-Tetrahydrodipicolinate => N-Acetyl-L-2-amino-6-oxopimelate. Reaction R04364. No gene is listed for this step.
6. N-Acetyl-L-2-amino-6-oxopimelate => N6-Acetyl-LL-2,6-diaminoheptanedioate. N6-Acetyl-LL-2,6-diaminoheptanedioate + 2-Oxoglutarate <=> N-Acetyl-L-2-amino-6-oxopimelate + L-Glutamate (R04467, EC 2.6.1.-). Catalysed by aminotransferase: patA (NCTC12278_00040).
7. N6-Acetyl-LL-2,6-diaminoheptanedioate => LL-2,6-Diaminoheptanedioate. N6-Acetyl-LL-2,6-diaminoheptanedioate + H2O <=> Acetate + LL-2,6-Diaminoheptanedioate (R02733, EC 3.5.1.47). Catalysed by N-acetyldiaminopimelate deacetylase: NCTC12278_01741.
8. LL-2,6-Diaminoheptanedioate => meso-2,6-Diaminoheptanedioate. Reaction R02735. No gene is listed for this step.
9. meso-2,6-Diaminoheptanedioate => L-Lysine. Reaction R00451 (lysA), as in step 9 of module M00016.

Shikimate pathway, phosphoenolpyruvate + erythrose-4P => chorismate (module M00022, partly present)
1. Phosphoenolpyruvate + D-Erythrose 4-phosphate => 2-Dehydro-3-deoxy-D-arabino-heptonate 7-phosphate. Phosphoenolpyruvate + D-Erythrose 4-phosphate + H2O <=> 2-Dehydro-3-deoxy-D-arabino-heptonate 7-phosphate + Orthophosphate (R01826, EC 2.5.1.54). Catalysed by 3-deoxy-7-phosphoheptulonate synthase: aroF (NCTC12278_01620), aroG (NCTC12278_01621).
2. 2-Dehydro-3-deoxy-D-arabino-heptonate 7-phosphate => 3-Dehydroquinate. 2-Dehydro-3-deoxy-D-arabino-heptonate 7-phosphate <=> 3-Dehydroquinate + Orthophosphate (R03083, EC 4.2.3.4). Catalysed by 3-dehydroquinate synthase: aroB (NCTC12278_01214).
3. 3-Dehydroquinate => 3-Dehydroshikimate. 3-Dehydroquinate <=> 3-Dehydroshikimate + H2O (R03084, EC 4.2.1.10). Catalysed by 3-dehydroquinate dehydratase I: aroD (NCTC12278_01216).
4. 3-Dehydroshikimate => Shikimate. Reaction R02413. No gene is listed for this step.
5. Shikimate => Shikimate 3-phosphate. ATP + Shikimate <=> ADP + Shikimate 3-phosphate (R02412, EC 2.7.1.71). Catalysed by shikimate kinase: aroK (NCTC12278_01207).
6. Shikimate 3-phosphate => 5-O-(1-Carboxyvinyl)-3-phosphoshikimate. Phosphoenolpyruvate + Shikimate 3-phosphate <=> Orthophosphate + 5-O-(1-Carboxyvinyl)-3-phosphoshikimate (R03460, EC 2.5.1.19). Catalysed by 3-phosphoshikimate 1-carboxyvinyltransferase: aroA (NCTC12278_01208).
7. 5-O-(1-Carboxyvinyl)-3-phosphoshikimate => Chorismate. 5-O-(1-Carboxyvinyl)-3-phosphoshikimate <=> Chorismate + Orthophosphate (R01714, EC 4.2.3.5). Catalysed by chorismate synthase: aroC (NCTC12278_01213).

Pentose phosphate pathway, non-oxidative phase, fructose-6P => ribose-5P (module M00007, partly present)
1. D-Fructose 6-phosphate + D-Glyceraldehyde 3-phosphate <=> D-Erythrose 4-phosphate + D-Xylulose 5-phosphate (R01067, EC 2.2.1.1). Catalysed by transketolase: dxs (NCTC12278_01610), tktA (NCTC12278_01611), tkt (NCTC12278_01774).
2. D-Erythrose 4-phosphate + D-Fructose 6-phosphate <=> Sedoheptulose 7-phosphate + D-Glyceraldehyde 3-phosphate. Reaction R08575. No gene is listed for this step.
3. Sedoheptulose 7-phosphate + D-Glyceraldehyde 3-phosphate <=> D-Ribose 5-phosphate + D-Xylulose 5-phosphate (R01641, EC 2.2.1.1). Catalysed by transketolase: dxs, tktA, tkt.
4. D-Xylulose 5-phosphate <=> D-Ribulose 5-phosphate. D-Ribulose 5-phosphate <=> D-Xylulose 5-phosphate (R01529, EC 5.1.3.1). Catalysed by ribulose-phosphate 3-epimerase: rpe (NCTC12278_01689).
5. D-Ribulose 5-phosphate <=> D-Ribose 5-phosphate. D-Ribose 5-phosphate <=> D-Ribulose 5-phosphate (R01056, EC 5.3.1.6). Catalysed by ribose 5-phosphate isomerase A: rpiA (NCTC12278_00803).

Phenylalanine biosynthesis, chorismate => phenylpyruvate => phenylalanine (module M00024, partly present)
1. Chorismate <=> Prephenate (R01715, EC 5.4.99.5). Catalysed by chorismate mutase: aroH (NCTC12278_01259).
2. Prephenate => Phenylpyruvate. Prephenate <=> Phenylpyruvate + H2O + CO2 (R01373, EC 4.2.1.51). Catalysed by prephenate dehydratase: pheA (NCTC12278_01206).
3. Phenylpyruvate => L-Phenylalanine. L-Phenylalanine + 2-Oxoglutarate <=> Phenylpyruvate + L-Glutamate (R00694, EC 2.6.1.9). Catalysed by histidinol-phosphate aminotransferase: hisC.

Tyrosine biosynthesis, chorismate => HPP => tyrosine (module M00025, partly present)
1. Chorismate => Prephenate. Reaction R01715 (aroH), as in step 1 of module M00024.
2. Prephenate => 3-(4-Hydroxyphenyl)pyruvate. Prephenate + NAD+ <=> 3-(4-Hydroxyphenyl)pyruvate + CO2 + NADH + H+ (R01728, EC 1.3.1.12). Catalysed by prephenate dehydrogenase: tyrA (NCTC12278_01210).
3. 3-(4-Hydroxyphenyl)pyruvate => L-Tyrosine. L-Tyrosine + 2-Oxoglutarate <=> 3-(4-Hydroxyphenyl)pyruvate + L-Glutamate (R00734, EC 2.6.1.9). Catalysed by histidinol-phosphate aminotransferase: hisC.

Isoleucine biosynthesis, pyruvate => 2-oxobutanoate (module M00535, partly present)
1. Pyruvate => (R)-2-Methylmalate. Reaction R07399. No gene is listed for this step.
2. (R)-2-Methylmalate => 2-Methylmaleate. (R)-2-Methylmalate <=> 2-Methylmaleate + H2O (R03896, EC 4.2.1.35). Catalysed by 3-isopropylmalate/(R)-2-methylmalate dehydratase large subunit: leuC (NCTC12278_00604); 3-isopropylmalate/(R)-2-methylmalate dehydratase small subunit: leuD (NCTC12278_00605).
3. 2-Methylmaleate => D-erythro-3-Methylmalate. 2-Methylmaleate + H2O <=> D-erythro-3-Methylmalate (R03898, EC 4.2.1.35). Catalysed by 3-isopropylmalate/(R)-2-methylmalate dehydratase large subunit: leuC; 3-isopropylmalate/(R)-2-methylmalate dehydratase small subunit: leuD.
4. D-erythro-3-Methylmalate => 2-Oxobutanoate. 2-Oxobutanoate + CO2 + NADH + H+ <=> D-erythro-3-Methylmalate + NAD+ (R00994, EC 1.1.1.85). Catalysed by 3-isopropylmalate dehydrogenase: leuB (NCTC12278_00602).

Cysteine biosynthesis, methionine => cysteine (module M00609, partly present)
1. L-Methionine => S-Adenosyl-L-methionine. Orthophosphate + Diphosphate + S-Adenosyl-L-methionine <=> ATP + L-Methionine + H2O (R00177, EC 2.5.1.6). Catalysed by S-adenosylmethionine synthetase: metK (NCTC12278_00619).
2. S-Adenosyl-L-methionine => S-Adenosyl-L-homocysteine. Reaction R10404. No gene is listed for this step.
3. S-Adenosyl-L-homocysteine => S-Ribosyl-L-homocysteine. S-Adenosyl-L-homocysteine + H2O <=> S-Ribosyl-L-homocysteine + Adenine (R00194, EC 3.2.2.9). Catalysed by adenosylhomocysteine nucleosidase: mtnN (NCTC12278_01436).
4. S-Ribosyl-L-homocysteine => L-Homocysteine. S-Ribosyl-L-homocysteine <=> (S)-4,5-Dihydroxypentane-2,3-dione + L-Homocysteine (R01291, EC 4.4.1.21). Catalysed by S-ribosylhomocysteine lyase: luxS (NCTC12278_00435).
5. L-Homocysteine => L-Cystathionine. Reaction R10305. No gene is listed for this step.
6. L-Cystathionine => L-Cysteine. Reaction R01001. No gene is listed for this step.

Formaldehyde assimilation, ribulose monophosphate pathway (module M00345, partly present)
1. D-Ribulose 5-phosphate + Formaldehyde <=> D-arabino-Hex-3-ulose 6-phosphate. Reaction R05338. No gene is listed for this step.
2. D-arabino-Hex-3-ulose 6-phosphate <=> D-Fructose 6-phosphate. Reaction R05339. No gene is listed for this step.
3. D-Fructose 6-phosphate <=> D-Fructose 1,6-bisphosphate. ATP + D-Fructose 6-phosphate <=> ADP + D-Fructose 1,6-bisphosphate (R00756, EC 2.7.1.11). Catalysed by 6-phosphofructokinase 1: pfkA (NCTC12278_00844).
4. D-Fructose 1,6-bisphosphate <=> D-Glyceraldehyde 3-phosphate. D-Fructose 1,6-bisphosphate <=> Glycerone phosphate + D-Glyceraldehyde 3-phosphate (R01068, EC 4.1.2.13). Catalysed by fructose-bisphosphate aldolase, class II: fbaA (NCTC12278_00252).

Further reactions
- L-Threonine => 2-Oxobutanoate. L-Threonine <=> 2-Oxobutanoate + Ammonia (R00996, EC 4.3.1.19). Catalysed by threonine dehydratase: ilvA (NCTC12278_00261).
- O-Phospho-L-homoserine => L-Threonine. O-Phospho-L-homoserine + H2O <=> L-Threonine + Orthophosphate (R01466, EC 4.2.3.1). Catalysed by threonine synthase: thrC (NCTC12278_00108).
- L-Arogenate => L-Phenylalanine. L-Arogenate <=> L-Phenylalanine + H2O + CO2 (R00691, EC 4.2.1.51). Catalysed by prephenate dehydratase: pheA.
- D-Ribose 5-phosphate => 5-Phospho-alpha-D-ribose 1-diphosphate. ATP + D-Ribose 5-phosphate <=> AMP + 5-Phospho-alpha-D-ribose 1-diphosphate (R01049, EC 2.7.6.1). Catalysed by ribose-phosphate pyrophosphokinase: prs (NCTC12278_00039), prs2 (NCTC12278_00981).
- 3-Methyl-2-oxobutanoic acid => alpha-Isopropylmalate. alpha-Isopropylmalate + CoA <=> Acetyl-CoA + 3-Methyl-2-oxobutanoic acid + H2O (R01213, EC 2.3.3.13). Catalysed by 2-isopropylmalate synthase: leuA (NCTC12278_00601).
- alpha-Isopropylmalate => (2R,3S)-3-Isopropylmalate. (2R,3S)-3-Isopropylmalate <=> alpha-Isopropylmalate (R10170, EC 4.2.1.33). Catalysed by 3-isopropylmalate/(R)-2-methylmalate dehydratase large subunit: leuC; 3-isopropylmalate/(R)-2-methylmalate dehydratase small subunit: leuD.
- (2R,3S)-3-Isopropylmalate => 4-Methyl-2-oxopentanoate. (2R,3S)-3-Isopropylmalate + NAD+ <=> 4-Methyl-2-oxopentanoate + CO2 + NADH + H+ (R10052, EC 1.1.1.85). Catalysed by 3-isopropylmalate dehydrogenase: leuB.
- L-Glutamate => L-Glutamine. ATP + L-Glutamate + Ammonia <=> ADP + Orthophosphate + L-Glutamine (R00253, EC 6.3.1.2). Catalysed by glutamine synthetase: glnA (NCTC12278_01677).
- L-Glutamine => L-Glutamate. 2 L-Glutamate + NADP+ <=> L-Glutamine + 2-Oxoglutarate + NADPH + H+ (R00114, EC 1.4.1.13). Catalysed by glutamate synthase (NADPH) large chain: gltB (NCTC12278_01676); glutamate synthase (NADPH) small chain: gltD (NCTC12278_01675).
- Glycine <=> L-Serine. 5,10-Methylenetetrahydrofolate + Glycine + H2O <=> Tetrahydrofolate + L-Serine (R00945, EC 2.1.2.1). Catalysed by glycine hydroxymethyltransferase: glyA (NCTC12278_00957).
- L-Serine => Pyruvate. L-Serine <=> Pyruvate + Ammonia (R00220, EC 4.3.1.19). Catalysed by threonine dehydratase: ilvA.
- 2-Oxoglutarate <=> L-Glutamate. L-Alanine + 2-Oxoglutarate <=> Pyruvate + L-Glutamate (R00258, EC 2.6.1.2). Catalysed by alanine-synthesizing transaminase: aspC_2 (NCTC12278_01606).
- (S)-1-Pyrroline-5-carboxylate => L-Proline. L-Proline + NAD+ <=> (S)-1-Pyrroline-5-carboxylate + NADH + H+ (R01248, EC 1.5.1.2). Catalysed by pyrroline-5-carboxylate reductase: proC.
- O-Phospho-L-serine => L-Cysteine. O-Phospho-L-serine + Hydrogen sulfide <=> L-Cysteine + Orthophosphate (R07274, EC 2.5.1.47). Catalysed by cysteine synthase: cysK.
- L-Histidinol => L-Histidine. L-Histidinol + 2 NAD+ + H2O <=> L-Histidine + 2 NADH + 2 H+ (R01158, EC 1.1.1.23). Catalysed by histidinol dehydrogenase: hisD.
- L-Leucine <=> 4-Methyl-2-oxopentanoate. L-Leucine + 2-Oxoglutarate <=> 4-Methyl-2-oxopentanoate + L-Glutamate (R01090, EC 2.6.1.42). Catalysed by branched-chain amino acid aminotransferase: bcaT.

Modules complete in this genome
- Valine/isoleucine biosynthesis, pyruvate => valine / 2-oxobutanoate => isoleucine (M00019)
- Serine biosynthesis, glycerate-3P => serine (M00020)
- Cysteine biosynthesis, serine => cysteine (M00021)
- Tryptophan biosynthesis, chorismate => tryptophan (M00023)
- Histidine biosynthesis, PRPP => histidine (M00026)
- Ornithine biosynthesis, glutamate => ornithine (M00028)
- Citrate cycle, first carbon oxidation, oxaloacetate => 2-oxoglutarate (M00010)
- Glycolysis, core module involving three-carbon compounds (M00002)
- PRPP biosynthesis, ribose-5P => PRPP (M00005)
- Proline biosynthesis, glutamate => proline (M00015)
- Methionine biosynthesis, aspartate => homoserine => methionine (M00017)
- Threonine biosynthesis, aspartate => homoserine => threonine (M00018)
- Isoleucine biosynthesis, threonine => 2-oxobutanoate => isoleucine (M00570)
- Leucine biosynthesis, 2-oxoisovalerate => 2-oxoisocaproate (M00432)
- Arginine biosynthesis, ornithine => arginine (M00844)
